One subsystem of 1496.3132.PATRIC.KEGGprot.bhi (csbl/cdifficile_diet_interactions), a genome-scale metabolic model of an organism or community that the file does not name: 19 reactions and 72 genes.
The model file names no subsystems; reactions are grouped by the subsystem or pathway that their identifiers have in BiGG, VMH, KEGG or MetaCyc, so a group may be only a fragment of its pathway.
The model names genes by KEGG entries, such as cdf:CD630_23200. These are probably homologs, not this organism's own genes.

1. D-Allose-6-Phosphate Aldose-Ketose-Isomerase, EC 5.3.1.-
   D-Allose 6-phosphate <-> Allulose 6-phosphate  (cytosol)
   Genes: cdf:CD630_23200 or hor:Hore_17930 or cdf:CD630_34800

2. Protein-N(pai)-phosphohistidine:sugar N(pai)-phosphotransferase, EC 2.7.1.69
   Sorbitol + Protein N-pros-phosphohistidine <-> D-mannitol-1-phosphate + Protein histidine  (cytosol)
   Genes: cdf:CD630_24170 or pdc:CDIF630_00884 or cdf:CD630_24180 or cdf:CD630_24140 or pdc:CDIF630_00883 or cdc:CD196_0714 or cdf:CD630_07640

3. D-sorbitol-6-phosphate:NAD 2-oxidoreductase, EC 1.1.1.140
   NAD + D-mannitol-1-phosphate <-> NADH + H+ + D-fructose-6-phosphate  (cytosol)
   Genes: cdc:CD196_0715

4. D-Mannitol-1-Phosphate:Nad+ 5-Oxidoreductase, EC 1.1.1.140
   NAD + D-mannitol-1-phosphate <-> NADH + H+ + 6-O-phosphonato-beta-D-fructofuranose  (cytosol)
   Genes: cdc:CD196_2174

5. ATP:D-fructose 6-phosphotransferase, EC 2.7.1.1, 2.7.1.4
   ATP + D-Fructose <-> 6-O-phosphonato-beta-D-fructofuranose + ADP + H+  (cytosol)
   Genes: cdc:CD196_1726

6. Diphosphate:Beta-D-Fructose-6-Phosphate 1-Phosphotransferase, EC 2.7.1.90
   PPi + 6-O-phosphonato-beta-D-fructofuranose <-> 1,6-di-O-phosphonato-beta-D-fructofuranose + Phosphate + H+  (cytosol)
   Genes: cdf:CD630_31100

7. D-mannose-6-phosphate aldose-ketose-isomerase, EC 5.3.1.8
   D-mannose-6-phosphate <-> 6-O-phosphonato-beta-D-fructofuranose  (cytosol)
   Genes: pyn:PNA2_1456 or cdf:CD630_24910

8. Protein-N(pai)-phosphohistidine:sugar N(pai)-phosphotransferase, EC 2.7.1.69
   D-Fructose + Protein N-pros-phosphohistidine <-> D-fructose-1-phosphate + Protein histidine  (cytosol)
   Genes: roc:HF520_02025 or cdc:CD196_2405 or cdc:CD196_2124 or lae:LBAT_0788 or cdf:CD630_25670 or cdc:CD196_2334 or puf:UFO1_3332 or bpu:BPUM_0217 or cdc:CD196_0220 or gwc:GWCH70_3394 or pdc:CDIF630_03298 or cdc:CD196_2867 or tep:TepRe1_2251 or cdc:CD196_2931 or cdf:CD630_30140 or hli:HLI_15845 or cbk:CLL_A2126 or cdc:CD196_2929 or cdc:CD196_2804

9. D-Fructose 1-phosphate D-glyceraldehyde-3-phosphate-lyase, EC 4.1.2.13
   D-fructose-1-phosphate <-> Glycerone-phosphate + D-Glyceraldehyde  (cytosol)
   Genes: cdc:CD196_2932 or cdc:CD196_0388

10. L-Fuculose-1-Phosphate Lactaldehyde-Lyase, EC 4.1.2.17
   L-Fuculose1-phosphate <-> L-Lactaldehyde + Glycerone-phosphate  (cytosol)
   Genes: cdc:CD196_2132

11. Fructose-1-Phosphate Kinase, EC 2.7.1.56
   ATP + D-fructose-1-phosphate <-> ADP + H+ + D-fructose-1,6-bisphosphate  (cytosol)
   Genes: cdc:CD196_2125

12. Protein-N(pai)-phosphohistidine:sugar N(pai)-phosphotransferase, EC 2.7.1.69
   beta-D-Mannose + Protein N-pros-phosphohistidine <-> D-mannose-6-phosphate + Protein histidine  (cytosol)
   Genes: bcoa:BF29_3047 or cdf:CD630_30670 or tto:Thethe_01739 or bcl:ABC4073 or pdc:CDIF630_03351 or cdc:CD196_0955 or cdc:CD196_0448 or lca:LSEI_2776 or cdf:CD630_02840 or lcs:LCBD_0389 or cdf:CD630_30690 or cdf:CD630_04930 or cdc:CD196_3092 or lzh:D1B17_12095 or tep:TepRe1_1697 or abae:CL176_08740 or cdf:CD630_32780 or cdc:CD196_0451 or cdf:CD630_30700

13. D-Mannose 6-phosphate 1,6-phosphomutase, EC 5.4.2.8
   D-Mannose1-phosphate <-> D-mannose-6-phosphate  (cytosol)
   Genes: lmf:LMOf2365_1901

14. Protein-N(pai)-phosphohistidine:sugar N(pai)-phosphotransferase, EC 2.7.1.69
   L-Sorbose + Protein N-pros-phosphohistidine <-> L-Sorbose 1P + Protein histidine  (cytosol)
   Genes: cdy:F3K33_23370

15. Protein-N(pai)-phosphohistidine:sugar N(pai)-phosphotransferase, EC 2.7.1.69
   D-Mannitol + Protein N-pros-phosphohistidine <-> 1-O-phosphonato-D-mannitol + Protein histidine  (cytosol)
   Genes: esx:ESOMN_v1c03080 or cdf:CD630_23320 or dat:HRM2_08670 or cdc:CD196_2177

16. D-Glucitol:NAD+ 2-oxidoreductase, EC 1.1.1.124, 1.1.1.138, 1.1.1.14
   NAD + Sorbitol <-> NADH + H+ + D-Fructose  (cytosol)
   Genes: cdc:CD196_2167 or cdc:CD196_2134 or cdc:CD196_2166 or cdc:CD196_0447

17. alpha-D-Glucose aldose-ketose-isomerase, EC 5.3.1.5
   ALPHA-D-GLUCOSE <-> D-Fructose  (cytosol)
   Genes: cdc:CD196_2851

18. L-fucose:NAD+ 1-oxidoreductase, EC 1.1.1.122
   L-Fucose + NAD <-> L-Fucono-1,5-lactone + NADH + H+  (cytosol)
   Genes: rxy:Rxyl_3006

19. Mannose-1-Phosphate Guanylyltransferase, EC 2.7.7.13
   D-Mannose1-phosphate + GTP -> GDP-mannose + PPi  (cytosol)
   Genes: pyn:PNA2_1456 or cdc:CD196_2620 or ful:C4N20_04100

Subsystem: Fructose and mannose metabolism